# Cardiolipin Biosynthesis CL(10:0/13:0/i-20:0/i-20:0) (SMP0177403, PW179095)

Organism: Homo sapiens
Category: Metabolite Pathway / Metabolic

## Description
Cardiolipin (CL) is an important component of the inner mitochondrial membrane where it constitutes about 20% of the total lipid composition. It is essential for the optimal function of numerous enzymes that are involved in mitochondrial energy metabolism (Wikipedia). Cardiolipin biosynthesis occurs mainly in the mitochondria, but there also exists an alternative synthesis route for CDP-diacylglycerol that takes place in the endoplasmic reticulum. This second route may supplement this pathway. All membrane-localized enzymes are coloured dark green in the image. First, dihydroxyacetone phosphate (or glycerone phosphate) from glycolysis is used by the cytosolic enzyme glycerol-3-phosphate dehydrogenase [NAD(+)] to synthesize sn-glycerol 3-phosphate. Second, the mitochondrial outer membrane enzyme glycerol-3-phosphate acyltransferase esterifies an acyl-group to the sn-1 position of sn-glycerol 3-phosphate to form 1-acyl-sn-glycerol 3-phosphate (lysophosphatidic acid or LPA). Third, the enzyme 1-acyl-sn-glycerol-3-phosphate acyltransferase converts LPA into phosphatidic acid (PA or 1,2-diacyl-sn-glycerol 3-phosphate) by esterifying an acyl-group to the sn-2 position of the glycerol backbone. PA is then transferred to the inner mitochondrial membrane to continue cardiolipin synthesis. Fourth, magnesium-dependent phosphatidate cytidylyltransferase catalyzes the conversion of PA into CDP-diacylglycerol. Fifth, CDP-diacylglycerol--glycerol-3-phosphate 3-phosphatidyltransferase synthesizes phosphatidylglycerophosphate (PGP). Sixth, phosphatidylglycerophosphatase and protein-tyrosine phosphatase dephosphorylates PGP to form phosphatidylglycerol (PG). Last, cardiolipin synthase catalyzes the synthesis of cardiolipin by transferring a phosphatidyl group from a second CDP-diacylglycerol to PG. It requires a divalent metal cation cofactor.

## Proteins
Glycerol-3-phosphate dehydrogenase [NAD(+)], cytoplasmic (GPD1, P21695); 1-Acyl-sn-glycerol-3-phosphate acyltransferase epsilon (AGPAT5, Q9NUQ2); Phosphatidate cytidylyltransferase 2 (CDS2, O95674); CDP-diacylglycerol--glycerol-3-phosphate 3-phosphatidyltransferase, mitochondrial (PGS1, Q32NB8); Phosphatidylglycerophosphatase and protein-tyrosine phosphatase 1 (PTPMT1, Q8WUK0); Cardiolipin synthase (CRLS1, Q9UJA2); Glycerol-3-phosphate acyltransferase

## Genes in the diagram
GPAM

## Metabolites
CDP-DG(i-20:0/i-20:0); Coenzyme A; Cytidine monophosphate; Cytidine triphosphate; Decanoyl-CoA; Dihydroxyacetone phosphate; Glycerol 3-phosphate; Hydrogen Ion; LysoPA(10:0/0:0); NAD; NADH; PA(10:0/13:0); PG(16:0/16:0); Phosphate; Pyrophosphate; Tridecanoyl-CoA; Water

## Reactions among these elements
1. Dihydroxyacetone phosphate + NADH => Glycerol 3-phosphate + NAD; catalyst: Glycerol-3-phosphate dehydrogenase [NAD(+)], cytoplasmic (GPD1)
2. Decanoyl-CoA + Glycerol 3-phosphate => Coenzyme A + LysoPA(10:0/0:0); catalyst: Glycerol-3-phosphate acyltransferase (GPAM), glycerol-3-phosphate acyltransferase
3. LysoPA(10:0/0:0) + Tridecanoyl-CoA => Coenzyme A + PA(10:0/13:0); catalyst: 1-Acyl-sn-glycerol-3-phosphate acyltransferase epsilon

## References
PMID 16678169, PMID 21173190, PMID 22409430, PMID 18238778, PMID 24549054, PMID 7772607, PMID 14702039, PMID 17974005